AGORA2 Acinetobacter baumannii AB TG2023: Lipopolysaccharide biosynthesis
Organism: Acinetobacter baumannii AB TG2023
30 reactions and 11 genes.

reaction | equation | compartment | EC | gene rule | PMID
KDOPSr: 3-deoxy-D-manno-octulosonic-acid 8-phosphate synthease, reversible | D-Arabinose 5-phosphate + H2O + Phosphoenolpyruvate <-> 3-Deoxy-D-manno-octulosonate 8-phosphate + phosphate | cytosol | 2.5.1.55 | B773_RS0114365 | -
KDOPP: 3-deoxy-manno-octulosonate-8-phosphatase | H2O + 3-Deoxy-D-manno-octulosonate 8-phosphate -> 3-Deoxy-D-manno-2-octulosonate + phosphate | cytosol | 3.1.3.45 | B773_RS0108035 | -
KDOCT2: 3-deoxy-manno-octulosonate cytidylyltransferase | CTP + 3-Deoxy-D-manno-2-octulosonate -> CMP-3-deoxy-D-manno-octulosonate + Diphosphate | cytosol | 2.7.7.38 | B773_RS0108770 | -
CDOSKT: 3-deoxy-D-manno-octulosonic acid transferase | CMP-3-deoxy-D-manno-octulosonate + KDO-lipid IV(A) <-> CMP + H+ + KDO(2)-lipid IV(A) | cytosol | 2.4.99.13 | - | -
EDTXS1: Endotoxin Synthesis (lauroyl transferase) | Dodecanoyl-ACP (n-C12:0ACP) + KDO(2)-lipid IV(A) -> acyl carrier protein + KDO(2)-lipid IV(A) with laurate | cytosol | 2.3.1.- | B773_RS0110750 or B773_RS0108135 or B773_RS0104930 | -
EDTXS2: Endotoxin Synthesis (myristoyl transferase) | KDO(2)-lipid IV(A) with laurate + Myristoyl-ACP (n-C14:0ACP) -> acyl carrier protein + KDO(2)-lipid (A) | cytosol | 2.3.1.- | - | -
HEPT1: heptosyltransferase I (LPS core synthesis) | ADP-L-glycero-D-manno-heptose + KDO(2)-lipid (A) -> ADP + H+ + heptosyl-kdo2-lipidA | cytosol | 2.4.1.- | - | -
HEPT2: heptosyltransferase II (LPS core synthesis) | ADP-L-glycero-D-manno-heptose + heptosyl-kdo2-lipidA -> ADP + H+ + heptosyl-heptosyl-kdo2-lipidA | cytosol | 2.4.1.- | - | -
HEPK1: LPS heptose kinase I (LPS core synthesis) | ATP + heptosyl-heptosyl-kdo2-lipidA -> ADP + H+ + phospho-heptosyl-heptosyl-kdo2-lipidA | cytosol | 2.7.1.166 | - | -
HEPT3: heptosyltransferase III (LPS core synthesis) | ADP-L-glycero-D-manno-heptose + phospho-heptosyl-heptosyl-kdo2-lipidA -> ADP + H+ + heptosyl-phospho-heptosyl-heptosyl-kdo2-lipidA | cytosol | 2.4.1.- | - | -
HEPK2: LPS heptose kinase II (LPS core synthesis) | ATP + heptosyl-phospho-heptosyl-heptosyl-kdo2-lipidA -> ADP + H+ + phospho-heptosyl-phospho-heptosyl-heptosyl-kdo2-lipidA | cytosol | 2.7.1.167 | - | -
MOAT3C: 3-deoxy-D-manno-octulosonic acid transferase III (LPS core biosynthesis) | CMP-3-deoxy-D-manno-octulosonate + phospho-heptosyl-phospho-heptosyl-heptosyl-kdo2-lipidA -> CMP + H+ + kdo-phospho-heptosyl-phospho-heptosyl-heptosyl-kdo2-lipidA | cytosol | 2.4.99.12 | - | -
RHAT1: rhamnosyltransferase I (LPS core biosynthesis) | dTDP-L-rhamnose + kdo-phospho-heptosyl-phospho-heptosyl-heptosyl-kdo2-lipidA -> dTDP + H+ + inner core oligosaccharide lipid A (E coli) | cytosol | 2.4.1.- | - | -
GLCTR1: glucosyltransferase I (LPS core synthesis) | inner core oligosaccharide lipid A (E coli) + UDPglucose -> glucosyl-inner core oligosaccharide lipid A + H+ + UDP | cytosol | 2.4.1.- | - | -
GALT1: galactosyltransferase I (LPS core synthesis) | glucosyl-inner core oligosaccharide lipid A + UDPglucose -> galactosyl-glucosyl-inner core oligosaccharide lipid A + H+ + UDP | cytosol | 2.4.1.- | - | -
GLCTR2: glucosyltransferase II (LPS core synthesis) | galactosyl-glucosyl-inner core oligosaccharide lipid A + UDPglucose -> glucosyl-galactosyl-glucosyl-inner core oligosaccharide lipid A + H+ + UDP | cytosol | 2.4.1.- | - | -
GLCTR3: glucosyltransferase III (LPS core synthesis) | glucosyl-galactosyl-glucosyl-inner core oligosaccharide lipid A + UDPglucose -> glucosyl-glucosyl-galactosyl-glucosyl-inner core oligosaccharide lipid A + H+ + UDP | cytosol | 2.4.1.- | - | -
HEPT4: heptosyltransferase IV (LPS core synthesis) | ADP-L-glycero-D-manno-heptose + glucosyl-glucosyl-galactosyl-glucosyl-inner core oligosaccharide lipid A -> ADP + core oligosaccharide lipid A + H+ | cytosol | 2.4.1.56 | - | -
MOAT: 3-deoxy-D-manno-octulosonic acid transferase | CMP-3-deoxy-D-manno-octulosonate + 2,3,23-Tetrakis(beta-hydroxymyristoyl)-D-glucosaminyl-1,6-beta-D-glucosamine 1,4-bisphosphate -> CMP + H+ + KDO-lipid IV(A) | cytosol | 2.4.99.12 | - | -
S7PIr: sedoheptulose 7-phosphate isomerase (reversible) | Sedoheptulose 7-phosphate <-> D-Glycero-D-manno-heptose 7-phosphate | cytosol | 5.3.1.- | - | -
GMHEPK: D-glycero-D-manno-heptose 7-phosphate kinase | ATP + D-Glycero-D-manno-heptose 7-phosphate -> ADP + D-Glycero-D-manno-heptose 1,7-bisphosphate + H+ | cytosol | 2.7.1.167, 2.7.7.70 | - | -
GMHEPPA: D-glycero-D-manno-heptose 1,7-bisphosphate phosphatase | D-Glycero-D-manno-heptose 1,7-bisphosphate + H2O -> D-Glycero-D-manno-heptose 1-phosphate + phosphate | cytosol | 3.1.3.82, 3.1.3.83 | - | -
GMHEPAT: D-glycero-D-manno-hepose 1-phosphate adenyltransferase | ATP + D-Glycero-D-manno-heptose 1-phosphate + H+ -> ADP-D-glycero-D-manno-heptose + Diphosphate | cytosol | 2.7.1.167, 2.7.7.70 | - | -
AGMHE: ADP-D-glycero-D-manno-heptose epimerase | ADP-D-glycero-D-manno-heptose -> ADP-L-glycero-D-manno-heptose | cytosol | 5.1.3.20 | - | -
TDPDRRr: dTDP-4-dehydrorhamnose reductase, reversible | dTDP-4-dehydro-6-deoxy-L-mannose(2-) + H+ + NADPH <-> dTDP-L-rhamnose + NADP+ | cytosol | 1.1.1.133 | - | -
UHGADA: UDP-3-O-acetylglucosamine deacetylase | H2O + UDP-3-O-(3-hydroxytetradecanoyl)-N-acetylglucosamine -> Acetate + UDP-3-O-(3-hydroxytetradecanoyl)-D-glucosamine | cytosol | 3.5.1.108 | B773_RS0110280 | -
U23GAAT: UDP-3-O-(3-hydroxymyristoyl)glucosamine acyltransferase | (R)-3-Hydroxytetradecanoyl-[acyl-carrier protein] + UDP-3-O-(3-hydroxytetradecanoyl)-D-glucosamine -> acyl carrier protein + H+ + UDP-2,3-bis(3-hydroxytetradecanoyl)glucosamine | cytosol | 2.3.1.191 | B773_RS0109490 | -
LPADSS: Lipid A disaccaride synthase | 2,3-Bis(3-hydroxytetradecanoyl)-beta-D-glucosaminyl 1-phosphate + UDP-2,3-bis(3-hydroxytetradecanoyl)glucosamine -> H+ + Lipid A Disaccharide + UDP | cytosol | 2.4.1.182 | B773_RS0113590 | -
TDSK: Tetraacyldisaccharide 4kinase | ATP + Lipid A Disaccharide -> ADP + H+ + 2,3,23-Tetrakis(beta-hydroxymyristoyl)-D-glucosaminyl-1,6-beta-D-glucosamine 1,4-bisphosphate | cytosol | 2.7.1.130 | B773_RS0108765 | -
USHD: UDP-sugar hydrolase | H2O + UDP-2,3-bis(3-hydroxytetradecanoyl)glucosamine -> 2 H+ + 2,3-Bis(3-hydroxytetradecanoyl)-beta-D-glucosaminyl 1-phosphate + UMP | cytosol | 3.6.1.45 | B773_RS0118930 | -